One subsystem of SRR22360819_bin.4 (ParkinsonLab/Chicken_microbiome), a genome-scale metabolic model of an organism or community that the file does not name: 3 reactions and 3 genes.

1. 5-phosphoribosylamine:diphosphate phospho-alpha-D-ribosyltransferase (glutamate-amidating), EC 2.4.2.14
   H2O + L-Glutamine + PRPP -> H+ + PPi + L-Glutamate + 5-Phosphoribosylamine  (cytosol)
   Genes: k141_172357_1733_378

2. 5-Phospho-D-ribosylamine:glycine ligase (ADP-forming), EC 6.3.4.13, 6.3.1.3
   ATP + Glycine + 5-Phosphoribosylamine -> H+ + ADP + Phosphate + GAR  (cytosol)
   Genes: k141_78647_2327_1071

3. 2-(Formamido)-N1-(5-phosphoribosyl)acetamidine cyclo-ligase (ADP-forming), EC 6.3.3.1
   ATP + 5'-Phosphoribosylformylglycinamidine -> H+ + ADP + Phosphate + AIR  (cytosol)
   Genes: k141_78647_6133_5132

Genes: k141_172357_1733_378, k141_78647_2327_1071, k141_78647_6133_5132

Subsystem: 5-aminoimidazole ribonucleotide biosynthesis II